AGORA2 Escherichia coli BW2952: Transport, periplasmatic (part 3 of 6)
Organism: Escherichia coli BW2952
1151 reactions.

- ATP [cytosol] + Cu2+ [cytosol] + Water [cytosol] → ADP [cytosol] + Cu2+ [periplasm] + proton [cytosol] + hydrogenphosphate [cytosol]. Copper export via ATPase, periplasmatic, no gene assigned.
- cerivastatin-M1-glucuronide [extracellular space] ⇌ cerivastatin-M1-glucuronide [periplasm]. cerivastatin-M1-glucuronide diffusion extracellular to periplasm, no gene assigned.
- cerivastatin-M1-glucuronide [periplasm] + proton [periplasm] → cerivastatin-M1-glucuronide [cytosol] + proton [cytosol]. Glucuronate transport in via proton symport cerivastatin-M1-glucuronide, periplasmatic, no gene assigned.
- cerivastatin-M23-glucuronide [extracellular space] ⇌ cerivastatin-M23-glucuronide [periplasm]. cerivastatin-M23-glucuronide diffusion extracellular to periplasm, no gene assigned.
- cerivastatin-M23-glucuronide [periplasm] + proton [periplasm] → cerivastatin-M23-glucuronide [cytosol] + proton [cytosol]. Glucuronate transport in via proton symport cerivastatin-M23-glucuronide, periplasmatic, no gene assigned.
- Cytidine [extracellular space] ⇌ Cytidine [periplasm]. Cytidine diffusion extracellular to periplasm, no gene assigned.
- Cytidine [periplasm] + proton [periplasm] → Cytidine [cytosol] + proton [cytosol]. cytidine transport in via proton symport, periplasmatic, no gene assigned.
- Cytidine [periplasm] + Sodium [periplasm] → Cytidine [cytosol] + Sodium [cytosol]. Cytidine Transport in via Sodium Symport, periplasmatic, no gene assigned.
- Clonazepam [extracellular space] ⇌ Clonazepam [periplasm]. Clonazepam diffusion extracellular to periplasm, no gene assigned.
- Deaminated Amiodarone Glucuronide (M14) [extracellular space] ⇌ Deaminated Amiodarone Glucuronide (M14) [periplasm]. Deaminated Amiodarone Glucuronide (M14) diffusion extracellular to periplasm, no gene assigned.
- Deaminated Amiodarone Glucuronide (M14) [periplasm] + proton [periplasm] → Deaminated Amiodarone Glucuronide (M14) [cytosol] + proton [cytosol]. Glucuronate transport in via proton symport Deaminated Amiodarone Glucuronide (M14), periplasmatic, no gene assigned.
- Deaminated Amiodarone (M5) [cytosol] → Deaminated Amiodarone (M5) [periplasm]. beta-glucuronidase reaction product export Deaminated Amiodarone (M5), periplasmatic, no gene assigned.
- Deaminated Amiodarone (M5) [extracellular space] ⇌ Deaminated Amiodarone (M5) [periplasm]. Deaminated Amiodarone (M5) diffusion extracellular to periplasm, no gene assigned.
- 2-deoxyadenosine [extracellular space] ⇌ 2-deoxyadenosine [periplasm]. 2-deoxyadenosine diffusion extracellular to periplasm, no gene assigned.
- 2-deoxyadenosine [periplasm] + proton [periplasm] ⇌ 2-deoxyadenosine [cytosol] + proton [cytosol]. deoxyadenosine transport in via proton symport reversible, periplasmatic, no gene assigned.
- Diclofenac Acyl Glucuronide [extracellular space] ⇌ Diclofenac Acyl Glucuronide [periplasm]. Diclofenac Acyl Glucuronide diffusion extracellular to periplasm, no gene assigned.
- Diclofenac Acyl Glucuronide [periplasm] + proton [periplasm] → Diclofenac Acyl Glucuronide [cytosol] + proton [cytosol]. Glucuronate transport in via proton symport Diclofenac Acyl Glucuronide, periplasmatic, no gene assigned.
- Diclofenac [cytosol] → Diclofenac [periplasm]. beta-glucuronidase reaction product export Diclofenac, periplasmatic, no gene assigned.
- Diclofenac [extracellular space] ⇌ Diclofenac [periplasm]. Diclofenac diffusion extracellular to periplasm, no gene assigned.
- deoxycholic acid [extracellular space] ⇌ deoxycholic acid [periplasm]. deoxycholic acid diffusion extracellular to periplasm, no gene assigned.
- Deoxycytidine [extracellular space] ⇌ Deoxycytidine [periplasm]. Deoxycytidine diffusion extracellular to periplasm, no gene assigned.
- Deoxycytidine [periplasm] + proton [periplasm] ⇌ Deoxycytidine [cytosol] + proton [cytosol]. deoxycytidine transport in via proton symport reversible, periplasmatic, no gene assigned.
- Di-N-Desethylamiodarone Glucuronide Conjugate (DDEA_Glc) [extracellular space] ⇌ Di-N-Desethylamiodarone Glucuronide Conjugate (DDEA_Glc) [periplasm]. Di-N-Desethylamiodarone Glucuronide Conjugate (DDEA_Glc)  diffusion extracellular to periplasm, no gene assigned.
- Di-N-Desethylamiodarone Glucuronide Conjugate (DDEA_Glc) [periplasm] + proton [periplasm] → Di-N-Desethylamiodarone Glucuronide Conjugate (DDEA_Glc) [cytosol] + proton [cytosol]. Glucuronate transport in via proton symport Di-N-Desethylamiodarone Glucuronide Conjugate (DDEA_Glc), periplasmatic, no gene assigned.
- Di-N-Desethylamiodarone (DDEA) [cytosol] → Di-N-Desethylamiodarone (DDEA) [periplasm]. beta-glucuronidase reaction product export Di-N-Desethylamiodarone (DDEA), periplasmatic, no gene assigned.
- Di-N-Desethylamiodarone (DDEA) [extracellular space] ⇌ Di-N-Desethylamiodarone (DDEA) [periplasm]. Di-N-Desethylamiodarone (DDEA)  diffusion extracellular to periplasm, no gene assigned.
- Desmethylastemozole Glucuronide [extracellular space] ⇌ Desmethylastemozole Glucuronide [periplasm]. Desmethylastemozole Glucuronide diffusion extracellular to periplasm, no gene assigned.
- Desmethylastemozole Glucuronide [periplasm] + proton [periplasm] → Desmethylastemozole Glucuronide [cytosol] + proton [cytosol]. Glucuronate transport in via proton symport Desmethylastemozole Glucuronide, periplasmatic, no gene assigned.
- Desmethylastemizole [cytosol] → Desmethylastemizole [periplasm]. beta-glucuronidase reaction product export Desmethylastemizole, periplasmatic, no gene assigned.
- Desmethylastemizole [extracellular space] ⇌ Desmethylastemizole [periplasm]. Desmethylastemizole diffusion extracellular to periplasm, no gene assigned.
- Gemcitabine [extracellular space] ⇌ Gemcitabine [periplasm]. Gemcitabine diffusion extracellular to periplasm, no gene assigned.
- Gemcitabine + Water + proton → 2,2-Difluorodeoxyuridine + Ammonium in the periplasm. Cytidine Deaminase (Gemcitabine), periplasmatic, no gene assigned.
- 2,2-Difluorodeoxyuridine [extracellular space] ⇌ 2,2-Difluorodeoxyuridine [periplasm]. 2,2-Difluorodeoxyuridine diffusion extracellular to periplasm, no gene assigned.
- glycochenodeoxycholate [extracellular space] ⇌ glycochenodeoxycholate [periplasm]. glycochenodeoxycholate diffusion extracellular to periplasm, no gene assigned.
- Deoxyguanosine [extracellular space] ⇌ Deoxyguanosine [periplasm]. Deoxyguanosine diffusion extracellular to periplasm, no gene assigned.
- Deoxyguanosine [periplasm] + proton [periplasm] → Deoxyguanosine [cytosol] + proton [cytosol]. deoxyguanosine transport in via proton symport, periplasmatic, no gene assigned.
- 3-(2,3-Dihydroxyphenyl)propanoate [extracellular space] ⇌ 3-(2,3-Dihydroxyphenyl)propanoate [periplasm]. 3-(2,3-Dihydroxyphenyl)propanoate diffusion extracellular to periplasm, no gene assigned.
- 3-(2,3-Dihydroxyphenyl)propanoate [periplasm] + proton [periplasm] ⇌ 3-(2,3-Dihydroxyphenyl)propanoate [cytosol] + proton [cytosol]. 3-(2,3-Dihydroxyphenyl)propanoate transport in via proton symport reversible, periplasmatic, no gene assigned.
- Digoxin 16-Glucuronide [extracellular space] ⇌ Digoxin 16-Glucuronide [periplasm]. Digoxin 16-Glucuronide diffusion extracellular to periplasm, no gene assigned.
- Digoxin 16-Glucuronide [periplasm] + proton [periplasm] → Digoxin 16-Glucuronide [cytosol] + proton [cytosol]. Glucuronate transport in via proton symport Digoxin 16-Glucuronide, periplasmatic, no gene assigned.
- Digoxin [cytosol] → Digoxin [periplasm]. beta-glucuronidase reaction product export Digoxin, periplasmatic, no gene assigned.
- Digoxin [extracellular space] ⇌ Digoxin [periplasm]. Digoxin diffusion extracellular to periplasm, no gene assigned.
- Deoxyinosine [extracellular space] ⇌ Deoxyinosine [periplasm]. Deoxyinosine diffusion extracellular to periplasm, no gene assigned.
- Deoxyinosine [periplasm] + proton [periplasm] → Deoxyinosine [cytosol] + proton [cytosol]. deoxyinosine transport in via proton symport, periplasmatic, no gene assigned.
- Deleobuvir Glucuronide [extracellular space] ⇌ Deleobuvir Glucuronide [periplasm]. Deleobuvir Glucuronide diffusion extracellular to periplasm, no gene assigned.
- Deleobuvir Glucuronide [periplasm] + proton [periplasm] → Deleobuvir Glucuronide [cytosol] + proton [cytosol]. Glucuronate transport in via proton symport Deleobuvir Glucuronide, periplasmatic, no gene assigned.
- Deleobuvir [cytosol] → Deleobuvir [periplasm]. beta-glucuronidase reaction product export Deleobuvir, periplasmatic, no gene assigned.
- Deleobuvir [extracellular space] ⇌ Deleobuvir [periplasm]. Deleobuvir diffusion extracellular to periplasm, no gene assigned.
- Dimethylamine [extracellular space] ⇌ Dimethylamine [periplasm]. Dimethylamine diffusion extracellular to periplasm, no gene assigned.
- Dimethylamine [periplasm] + proton [periplasm] ⇌ Dimethylamine [cytosol] + proton [cytosol]. Dimethylamine transport via proton symport, reversible, periplasmatic, no gene assigned.
- Dimethyl sulfoxide [extracellular space] ⇌ Dimethyl sulfoxide [periplasm]. Dimethyl sulfoxide diffusion extracellular to periplasm, no gene assigned.
- Dimethyl sulfide [extracellular space] ⇌ Dimethyl sulfide [periplasm]. Dimethyl sulfide diffusion extracellular to periplasm, no gene assigned.
- 5-O-Desmethyl Donepezil [cytosol] → 5-O-Desmethyl Donepezil [periplasm]. beta-glucuronidase reaction product export 5-O-Desmethyl Donepezil, periplasmatic, no gene assigned.
- 5-O-Desmethyl Donepezil [extracellular space] ⇌ 5-O-Desmethyl Donepezil [periplasm]. 5-O-Desmethyl Donepezil diffusion extracellular to periplasm, no gene assigned.
- 6-O-Desmethyldonepezil [cytosol] → 6-O-Desmethyldonepezil [periplasm]. beta-glucuronidase reaction product export 6-O-Desmethyldonepezil, periplasmatic, no gene assigned.
- 6-O-Desmethyldonepezil [extracellular space] ⇌ 6-O-Desmethyldonepezil [periplasm]. 6-O-Desmethyldonepezil diffusion extracellular to periplasm, no gene assigned.
- Donepezil Metabolite M11 [extracellular space] ⇌ Donepezil Metabolite M11 [periplasm]. Donepezil Metabolite M11 diffusion extracellular to periplasm, no gene assigned.
- Donepezil Metabolite M11 [periplasm] + proton [periplasm] → Donepezil Metabolite M11 [cytosol] + proton [cytosol]. Glucuronate transport in via proton symport Donepezil Metabolite M11, periplasmatic, no gene assigned.
- Donepezil Metabolite M12 [extracellular space] ⇌ Donepezil Metabolite M12 [periplasm]. Donepezil Metabolite M12 diffusion extracellular to periplasm, no gene assigned.
- Donepezil Metabolite M12 [periplasm] + proton [periplasm] → Donepezil Metabolite M12 [cytosol] + proton [cytosol]. Glucuronate transport in via proton symport Donepezil Metabolite M12, periplasmatic, no gene assigned.
- Donepezil Metabolite M13 [extracellular space] ⇌ Donepezil Metabolite M13 [periplasm]. Donepezil Metabolite M13 diffusion extracellular to periplasm, no gene assigned.
- Donepezil Metabolite M13 [periplasm] + proton [periplasm] → Donepezil Metabolite M13 [cytosol] + proton [cytosol]. Glucuronate transport in via proton symport Donepezil Metabolite M13, periplasmatic, no gene assigned.
- Donepezil Metabolite M14 [extracellular space] ⇌ Donepezil Metabolite M14 [periplasm]. Donepezil Metabolite M14 diffusion extracellular to periplasm, no gene assigned.
- Donepezil Metabolite M14 [periplasm] + proton [periplasm] → Donepezil Metabolite M14 [cytosol] + proton [cytosol]. Glucuronate transport in via proton symport Donepezil Metabolite M14, periplasmatic, no gene assigned.
- Donepezil Metabolite M9 [cytosol] → Donepezil Metabolite M9 [periplasm]. beta-glucuronidase reaction product export Donepezil Metabolite M9, periplasmatic, no gene assigned.
- Donepezil Metabolite M9 [extracellular space] ⇌ Donepezil Metabolite M9 [periplasm]. Donepezil Metabolite M9 diffusion extracellular to periplasm, no gene assigned.
- Etravarine Dihydroxylated Glucuronide [extracellular space] ⇌ Etravarine Dihydroxylated Glucuronide [periplasm]. Etravarine Dihydroxylated Glucuronide diffusion extracellular to periplasm, no gene assigned.
- Etravarine Dihydroxylated Glucuronide [periplasm] + proton [periplasm] → Etravarine Dihydroxylated Glucuronide [cytosol] + proton [cytosol]. Glucuronate transport in via proton symport Etravarine Dihydroxylated Glucuronide, periplasmatic, no gene assigned.
- Etravarine Dihydroxylated (M4, M5, M6) [cytosol] → Etravarine Dihydroxylated (M4, M5, M6) [periplasm]. beta-glucuronidase reaction product export Etravarine Dihydroxylated (M4  M5  M6), periplasmatic, no gene assigned.
- Etravarine Dihydroxylated (M4, M5, M6) [extracellular space] ⇌ Etravarine Dihydroxylated (M4, M5, M6) [periplasm]. Etravarine Dihydroxylated (M4, M5, M6) diffusion extracellular to periplasm, no gene assigned.
- Dihydroxyvoriconazole Glucuronide [extracellular space] ⇌ Dihydroxyvoriconazole Glucuronide [periplasm]. Dihydroxyvoriconazole Glucuronide diffusion extracellular to periplasm, no gene assigned.
- Dihydroxyvoriconazole Glucuronide [periplasm] + proton [periplasm] → Dihydroxyvoriconazole Glucuronide [cytosol] + proton [cytosol]. Glucuronate transport in via proton symport Dihydroxyvoriconazole Glucuronide, periplasmatic, no gene assigned.
- Dihydroxyvoriconazole [cytosol] → Dihydroxyvoriconazole [periplasm]. beta-glucuronidase reaction product export Dihydroxyvoriconazole, periplasmatic, no gene assigned.
- Dihydroxyvoriconazole [extracellular space] ⇌ Dihydroxyvoriconazole [periplasm]. Dihydroxyvoriconazole diffusion extracellular to periplasm, no gene assigned.
- 2-deoxy-D-ribose [extracellular space] ⇌ 2-deoxy-D-ribose [periplasm]. 2-deoxy-D-ribose diffusion extracellular to periplasm, no gene assigned.
- ATP [cytosol] + 2-deoxy-D-ribose [periplasm] + Water [cytosol] → ADP [cytosol] + 2-deoxy-D-ribose [cytosol] + proton [cytosol] + hydrogenphosphate [cytosol]. Deoxyribose transport via ABC system, periplasmatic, no gene assigned.
- Deoxyuridine [extracellular space] ⇌ Deoxyuridine [periplasm]. Deoxyuridine diffusion extracellular to periplasm, no gene assigned.
- Deoxyuridine [periplasm] + proton [periplasm] → Deoxyuridine [cytosol] + proton [cytosol]. deoxyuridine transport in via proton symport, periplasmatic, no gene assigned.
- Dextrorphan O-Glucuronide [extracellular space] ⇌ Dextrorphan O-Glucuronide [periplasm]. Dextrorphan O-Glucuronide diffusion extracellular to periplasm, no gene assigned.
- Dextrorphan O-Glucuronide [periplasm] + proton [periplasm] → Dextrorphan O-Glucuronide [cytosol] + proton [cytosol]. Glucuronate transport in via proton symport Dextrorphan O-Glucuronide, periplasmatic, no gene assigned.
- Dextrorphan [cytosol] → Dextrorphan [periplasm]. beta-glucuronidase reaction product export Dextrorphan, periplasmatic, no gene assigned.
- Dextrorphan [extracellular space] ⇌ Dextrorphan [periplasm]. Dextrorphan diffusion extracellular to periplasm, no gene assigned.
- Efavirenz Glucuronide [extracellular space] ⇌ Efavirenz Glucuronide [periplasm]. Efavirenz Glucuronide diffusion extracellular to periplasm, no gene assigned.
- Efavirenz Glucuronide [periplasm] + proton [periplasm] → Efavirenz Glucuronide [cytosol] + proton [cytosol]. Glucuronate transport in via proton symport Efavirenz Glucuronide, periplasmatic, no gene assigned.
- Efavirenz [cytosol] → Efavirenz [periplasm]. beta-glucuronidase reaction product export Efavirenz, periplasmatic, no gene assigned.
- Efavirenz [extracellular space] ⇌ Efavirenz [periplasm]. Efavirenz diffusion extracellular to periplasm, no gene assigned.
- Eltrombopag Glucuronide (M2) [extracellular space] ⇌ Eltrombopag Glucuronide (M2) [periplasm]. Eltrombopag Glucuronide (M2) diffusion extracellular to periplasm, no gene assigned.
- Eltrombopag Glucuronide (M2) [periplasm] + proton [periplasm] → Eltrombopag Glucuronide (M2) [cytosol] + proton [cytosol]. Glucuronate transport in via proton symport Eltrombopag Glucuronide (M2), periplasmatic, no gene assigned.
- Eltrombopag M3 (Glucuronide Conjugate) [extracellular space] ⇌ Eltrombopag M3 (Glucuronide Conjugate) [periplasm]. Eltrombopag M3 (Glucuronide Conjugate) diffusion extracellular to periplasm, no gene assigned.
- Eltrombopag M3 (Glucuronide Conjugate) [periplasm] + proton [periplasm] → Eltrombopag M3 (Glucuronide Conjugate) [cytosol] + proton [cytosol]. Glucuronate transport in via proton symport Eltrombopag M3 (Glucuronide Conjugate), periplasmatic, no gene assigned.
- Eltrombopag M4 (Glucuronide Conjugate) [extracellular space] ⇌ Eltrombopag M4 (Glucuronide Conjugate) [periplasm]. Eltrombopag M4 (Glucuronide Conjugate) diffusion extracellular to periplasm, no gene assigned.
- Eltrombopag M4 (Glucuronide Conjugate) [periplasm] + proton [periplasm] → Eltrombopag M4 (Glucuronide Conjugate) [cytosol] + proton [cytosol]. Glucuronate transport in via proton symport Eltrombopag M4 (Glucuronide Conjugate), periplasmatic, no gene assigned.
- Eltrombopag [cytosol] → Eltrombopag [periplasm]. beta-glucuronidase reaction product export Eltrombopag, periplasmatic, no gene assigned.
- Eltrombopag [extracellular space] ⇌ Eltrombopag [periplasm]. Eltrombopag diffusion extracellular to periplasm, no gene assigned.
- 17beta-estradiol 3-glucosiduronic acid [extracellular space] ⇌ 17beta-estradiol 3-glucosiduronic acid [periplasm]. 17beta-estradiol 3-glucosiduronic acid diffusion extracellular to periplasm, no gene assigned.
- 17beta-estradiol 3-glucosiduronic acid [periplasm] + proton [periplasm] → 17beta-estradiol 3-glucosiduronic acid [cytosol] + proton [cytosol]. Glucuronate transport in via proton symport estradiol-17-glucuronide, periplasmatic, no gene assigned.
- Estradiol c [cytosol] → Estradiol c [periplasm]. beta-glucuronidase reaction product export estradiol, periplasmatic, no gene assigned.
- Estradiol c [extracellular space] ⇌ Estradiol c [periplasm]. estradiol diffusion extracellular to periplasm, no gene assigned.
- 16-Glucuronide-estriol [extracellular space] ⇌ 16-Glucuronide-estriol [periplasm]. 16-Glucuronide-estriol diffusion extracellular to periplasm, no gene assigned.
- 16-Glucuronide-estriol [periplasm] + proton [periplasm] → 16-Glucuronide-estriol [cytosol] + proton [cytosol]. Glucuronate transport in via proton symport estriol-16-glucuronide, periplasmatic, no gene assigned.
- Estriol c [cytosol] → Estriol c [periplasm]. beta-glucuronidase reaction product export estriol, periplasmatic, no gene assigned.
- Estriol c [extracellular space] ⇌ Estriol c [periplasm]. estriol diffusion extracellular to periplasm, no gene assigned.
- estrone 3-glucosiduronic acid [extracellular space] ⇌ estrone 3-glucosiduronic acid [periplasm]. estrone 3-glucosiduronic acid diffusion extracellular to periplasm, no gene assigned.
- estrone 3-glucosiduronic acid [periplasm] + proton [periplasm] → estrone 3-glucosiduronic acid [cytosol] + proton [cytosol]. Glucuronate transport in via proton symport Estrone-3-glucuronide, periplasmatic, no gene assigned.
- Estrone cytosol [extracellular space] ⇌ Estrone cytosol [periplasm]. estrone diffusion extracellular to periplasm, no gene assigned.
- Estrone cytosol [cytosol] → Estrone cytosol [periplasm]. beta-glucuronidase reaction product export estrone, periplasmatic, no gene assigned.
- Ethanolamine [extracellular space] ⇌ Ethanolamine [periplasm]. etha[c] diffusion extracellular to periplasm, no gene assigned.
- Ethanolamine [periplasm] + proton [periplasm] → Ethanolamine [cytosol] + proton [cytosol]. Ethanolamine transport in via proton symport, periplasmatic, no gene assigned.
- ethanesulfonate [extracellular space] ⇌ ethanesulfonate [periplasm]. ethanesulfonate diffusion extracellular to periplasm, no gene assigned.
- ATP [cytosol] + ethanesulfonate [periplasm] + Water [cytosol] → ADP [cytosol] + ethanesulfonate [cytosol] + proton [cytosol] + hydrogenphosphate [cytosol]. ethanesulfonate transport via ABC system, periplasmatic, no gene assigned.
- Ethanol [extracellular space] ⇌ Ethanol [periplasm]. ethanol diffusion extracellular to periplasm, no gene assigned.
- Ethanol [periplasm] + proton [periplasm] ⇌ Ethanol [cytosol] + proton [cytosol]. ethanol reversible transport via proton symport, periplasmatic, no gene assigned.
- Ezetimibe Glucuronide [extracellular space] ⇌ Ezetimibe Glucuronide [periplasm]. Ezetimibe Glucuronide diffusion extracellular to periplasm, no gene assigned.
- Ezetimibe Glucuronide [periplasm] + proton [periplasm] → Ezetimibe Glucuronide [cytosol] + proton [cytosol]. Glucuronate transport in via proton symport Ezetimibe Glucuronide, periplasmatic, no gene assigned.
- Ezetimibe [cytosol] → Ezetimibe [periplasm]. beta-glucuronidase reaction product export Ezetimibe, periplasmatic, no gene assigned.
- Ezetimibe [extracellular space] ⇌ Ezetimibe [periplasm]. Ezetimibe diffusion extracellular to periplasm, no gene assigned.
- formaldehyde [extracellular space] ⇌ formaldehyde [periplasm]. formaldehyde diffusion extracellular to periplasm, no gene assigned.
- formaldehyde [periplasm] ⇌ formaldehyde [cytosol]. Free Diffusion, periplasmatic, no gene assigned.
- Fe2+ [extracellular space] ⇌ Fe2+ [periplasm]. Fe2+ diffusion extracellular to periplasm, no gene assigned.
- ATP [cytosol] + Fe2+ [periplasm] + Water [cytosol] → ADP [cytosol] + Fe2+ [cytosol] + proton [cytosol] + hydrogenphosphate [cytosol]. iron (II) transport via ABC system, periplasmatic, no gene assigned.
- Fe3+ [extracellular space] ⇌ Fe3+ [periplasm]. Fe3+ diffusion extracellular to periplasm, no gene assigned.
- ATP [cytosol] + Fe3+ [periplasm] + Water [cytosol] → ADP [cytosol] + Fe3+ [cytosol] + proton [cytosol] + hydrogenphosphate [cytosol]. iron (III) transport via ABC system, periplasmatic (EC 3.6.3.30), no gene assigned.
- Fe3+ [periplasm] → Fe3+ [cytosol]. iron III transport, periplasmatic, no gene assigned.
- Ferrichrome [extracellular space] ⇌ Ferrichrome [periplasm]. Ferrichrome diffusion extracellular to periplasm, no gene assigned.
- ATP [cytosol] + Ferrichrome [periplasm] + Water [cytosol] → ADP [cytosol] + Ferrichrome [cytosol] + proton [cytosol] + hydrogenphosphate [cytosol]. Ferrichrome transport via ABC module, periplasmatic (EC 3.6.3.34), no gene assigned.
- Folate [cytosol] → Folate [periplasm]. Folate secretion, periplasmatic, no gene assigned.
- Folate [extracellular space] ⇌ Folate [periplasm]. Folate diffusion extracellular to periplasm, no gene assigned.
- Formate [extracellular space] ⇌ Formate [periplasm]. Formate diffusion extracellular to periplasm, no gene assigned.
- Formate [periplasm] + proton [periplasm] ⇌ Formate [cytosol] + proton [cytosol]. formate transport in via proton symport, periplasmatic, no gene assigned.
- D-Fructuronate [extracellular space] ⇌ D-Fructuronate [periplasm]. D-Fructuronate diffusion extracellular to periplasm, no gene assigned.
- D-Fructuronate [periplasm] + proton [periplasm] ⇌ D-Fructuronate [cytosol] + proton [cytosol]. D-fructuronate transport via proton symport, reversible, periplasmatic, no gene assigned.
- D-Fructose [extracellular space] ⇌ D-Fructose [periplasm]. D-Fructose diffusion extracellular to periplasm, no gene assigned.
- D-Fructose [periplasm] + Phosphoenolpyruvate [cytosol] → D-Fructose 1-phosphate [cytosol] + Pyruvate [cytosol]. D-fructose transport via PEP:Pyr PTS, periplasmatic, no gene assigned.
- L-Fucose 1-phosphate [extracellular space] ⇌ L-Fucose 1-phosphate [periplasm]. L-Fucose 1-phosphate diffusion extracellular to periplasm, no gene assigned.
- L-Fucose 1-phosphate [periplasm] + 2 hydrogenphosphate [cytosol] ⇌ L-Fucose 1-phosphate [cytosol] + 2 hydrogenphosphate [periplasm]. Fucose 1-phosphate transport via phosphate antiport, periplasmatic, no gene assigned.
- Fumarate [extracellular space] ⇌ Fumarate [periplasm]. Fumarate diffusion extracellular to periplasm, no gene assigned.
- Fumarate [periplasm] + 2 proton [periplasm] → Fumarate [cytosol] + 2 proton [cytosol]. Fumarate transport via proton symport (2 H), periplasmatic, no gene assigned.
- Fumarate [cytosol] ⇌ Fumarate [periplasm]. Fumarate transport via diffusion, periplasmatic, no gene assigned.
- Fumarate [periplasm] + proton [periplasm] → Fumarate [cytosol] + proton [cytosol]. fumarate irreversible transport via symport, periplasmatic, no gene assigned.
- fluvstatin-glucuronide [extracellular space] ⇌ fluvstatin-glucuronide [periplasm]. fluvstatin-glucuronide diffusion extracellular to periplasm, no gene assigned.
- fluvstatin-glucuronide [periplasm] + proton [periplasm] → fluvstatin-glucuronide [cytosol] + proton [cytosol]. Glucuronate transport in via proton symport fluvstatin-glucuronide, periplasmatic, no gene assigned.
- des-isopropyl-dihydro-fluvastatin-tetranor-glucuronide [extracellular space] ⇌ des-isopropyl-dihydro-fluvastatin-tetranor-glucuronide [periplasm]. des-isopropyl-dihydro-fluvastatin-tetranor-glucuronide diffusion extracellular to periplasm, no gene assigned.
- des-isopropyl-dihydro-fluvastatin-tetranor-glucuronide [periplasm] + proton [periplasm] → des-isopropyl-dihydro-fluvastatin-tetranor-glucuronide [cytosol] + proton [cytosol]. Glucuronate transport in via proton symport des-isopropyl-dihydro-fluvastatin-tetranor-glucuronide, periplasmatic, no gene assigned.
- des-isopropyl-dihydro-fluvastatin-tetranor [cytosol] → des-isopropyl-dihydro-fluvastatin-tetranor [periplasm]. beta-glucuronidase reaction product export des-isopropyl-dihydro-fluvastatin-tetranor, periplasmatic, no gene assigned.
- des-isopropyl-dihydro-fluvastatin-tetranor [extracellular space] ⇌ des-isopropyl-dihydro-fluvastatin-tetranor [periplasm]. des-isopropyl-dihydro-fluvastatin-tetranor diffusion extracellular to periplasm, no gene assigned.
- fluvastatin [cytosol] → fluvastatin [periplasm]. beta-glucuronidase reaction product export fluvastatin, periplasmatic, no gene assigned.
- fluvastatin [extracellular space] ⇌ fluvastatin [periplasm]. fluvastatin diffusion extracellular to periplasm, no gene assigned.
- D-Glucose 6-phosphate [extracellular space] ⇌ D-Glucose 6-phosphate [periplasm]. D-Glucose 6-phosphate diffusion extracellular to periplasm, no gene assigned.
- D-Glucose 6-phosphate [periplasm] + 2 hydrogenphosphate [cytosol] → D-Glucose 6-phosphate [cytosol] + 2 hydrogenphosphate [periplasm]. Glucose-6-phosphate transport via phosphate antiport, periplasmatic, no gene assigned.
- D-Galactonate [extracellular space] ⇌ D-Galactonate [periplasm]. D-Galactonate diffusion extracellular to periplasm, no gene assigned.
- D-Galactonate [periplasm] + proton [periplasm] ⇌ D-Galactonate [cytosol] + proton [cytosol]. D-galactonate transport via proton symport, reversible, periplasmatic, no gene assigned.
- D-Galactarate [extracellular space] ⇌ D-Galactarate [periplasm]. D-Galactarate diffusion extracellular to periplasm, no gene assigned.
- D-Galactarate [periplasm] + proton [periplasm] ⇌ D-Galactarate [cytosol] + proton [cytosol]. galactarate transport in via proton symport, periplasmatic, no gene assigned.
- galactitol [extracellular space] ⇌ galactitol [periplasm]. galactitol diffusion extracellular to periplasm, no gene assigned.
- galactitol [periplasm] + Phosphoenolpyruvate [cytosol] → Galactitol 1-phosphate [cytosol] + Pyruvate [cytosol]. Galactitol transport via PEP:Pyr PTS, periplasmatic, no gene assigned.
- D-Galacturonate [cytosol] + proton [cytosol] ⇌ D-Galacturonate [periplasm] + proton [periplasm]. galacturonate transport in via proton symport, periplasmatic, no gene assigned.
- D-Galacturonate [extracellular space] ⇌ D-Galacturonate [periplasm]. D-Galacturonate diffusion extracellular to periplasm, no gene assigned.
- D-Galactose [extracellular space] ⇌ D-Galactose [periplasm]. D-Galactose diffusion extracellular to periplasm, no gene assigned.
- ATP [cytosol] + D-Galactose [periplasm] + Water [cytosol] → ADP [cytosol] + D-Galactose [cytosol] + proton [cytosol] + hydrogenphosphate [cytosol]. D-galactose transport via ABC system, periplasmatic (EC 3.6.3.17), no gene assigned.
- D-Galactose [periplasm] ⇌ D-Galactose [cytosol]. Galactose Transport (Uniport), periplasmatic, no gene assigned.
- D-Galactose [periplasm] + 2 proton [periplasm] → D-Galactose [cytosol] + 2 proton [cytosol]. D-Galactose Transport via Proton Symport, periplasmatic, no gene assigned.
- D-Glucosamine [extracellular space] ⇌ D-Glucosamine [periplasm]. D-Glucosamine diffusion extracellular to periplasm, no gene assigned.
- D-Glucosamine [periplasm] + Phosphoenolpyruvate [cytosol] → D-Glucosamine 6-phosphate [cytosol] + Pyruvate [cytosol]. D-glucosamine transport via PEP:Pyr PTS, periplasmatic, no gene assigned.
- gamma-butyrobetaine [cytosol] → gamma-butyrobetaine [periplasm]. gamma-butyrobetaine transport, periplasmatic, no gene assigned.
- glycocholate [extracellular space] ⇌ glycocholate [periplasm]. Glycocholate diffusion extracellular to periplasm, no gene assigned.
- glucuronide-conjugate of 3-methoxy-acetaminophen [extracellular space] ⇌ glucuronide-conjugate of 3-methoxy-acetaminophen [periplasm]. glucuronide-conjugate of 3-methoxy-acetaminophen diffusion extracellular to periplasm, no gene assigned.
- glucuronide-conjugate of 3-methoxy-acetaminophen [periplasm] + proton [periplasm] → glucuronide-conjugate of 3-methoxy-acetaminophen [cytosol] + proton [cytosol]. Glucuronate transport in via proton symport glucuronide-conjugate of 3-methoxy-acetaminophen, periplasmatic, no gene assigned.
- D-gluconate [extracellular space] ⇌ D-gluconate [periplasm]. D-gluconate diffusion extracellular to periplasm, no gene assigned.
- D-gluconate [periplasm] + proton [periplasm] ⇌ D-gluconate [cytosol] + proton [cytosol]. D-gluconate transport via proton symport, reversible, periplasmatic, no gene assigned.
- D-glucarate(2-) [extracellular space] ⇌ D-glucarate(2-) [periplasm]. D-glucarate(2-) diffusion extracellular to periplasm, no gene assigned.
- D-glucarate(2-) [periplasm] + proton [periplasm] ⇌ D-glucarate(2-) [cytosol] + proton [cytosol]. glucarate transport in via proton symport, periplasmatic, no gene assigned.
- D-glucuronate [extracellular space] ⇌ D-glucuronate [periplasm]. D-glucuronate diffusion extracellular to periplasm, no gene assigned.
- D-glucuronate [periplasm] + proton [periplasm] ⇌ D-glucuronate [cytosol] + proton [cytosol]. glucuronate transport in via proton symport, periplasmatic, no gene assigned.
- D-glucose [extracellular space] ⇌ D-glucose [periplasm]. D-glucose diffusion extracellular to periplasm, no gene assigned.
- ATP [cytosol] + D-glucose [periplasm] + Water [cytosol] → ADP [cytosol] + D-glucose [cytosol] + proton [cytosol] + hydrogenphosphate [cytosol]. D-glucose transport via ABC system, periplasmatic (EC 3.6.3.17), no gene assigned.
- D-glucose [periplasm] + Phosphoenolpyruvate [cytosol] → D-Glucose 6-phosphate [cytosol] + Pyruvate [cytosol]. D-glucose transport via PEP:Pyr PTS, periplasmatic, no gene assigned.
- L-glutamine [extracellular space] ⇌ L-glutamine [periplasm]. L-glutamine diffusion extracellular to periplasm, no gene assigned.
- ATP [cytosol] + L-glutamine [periplasm] + Water [cytosol] → ADP [cytosol] + L-glutamine [cytosol] + proton [cytosol] + hydrogenphosphate [cytosol]. L-glutamine transport via ABC system, periplasmatic (EC 3.6.3.21), no gene assigned.
- L-glutamine [periplasm] + proton [periplasm] ⇌ L-glutamine [cytosol] + proton [cytosol]. L-glutamine reversible transport via proton symport, periplasmatic, no gene assigned.
- Galantamine Glucuronide [extracellular space] ⇌ Galantamine Glucuronide [periplasm]. Galantamine Glucuronide diffusion extracellular to periplasm, no gene assigned.
- Galantamine Glucuronide [periplasm] + proton [periplasm] → Galantamine Glucuronide [cytosol] + proton [cytosol]. Glucuronate transport in via proton symport Galantamine Glucuronide, periplasmatic, no gene assigned.
- Galantamine [cytosol] → Galantamine [periplasm]. beta-glucuronidase reaction product export Galantamine, periplasmatic, no gene assigned.
- Galantamine [extracellular space] ⇌ Galantamine [periplasm]. Galantamine diffusion extracellular to periplasm, no gene assigned.
- L-glutamate [extracellular space] ⇌ L-glutamate [periplasm]. L-glutamate diffusion extracellular to periplasm, no gene assigned.
- ATP [cytosol] + L-glutamate [periplasm] + Water [cytosol] → ADP [cytosol] + L-glutamate [cytosol] + proton [cytosol] + hydrogenphosphate [cytosol]. L-glutamate transport via ABC system, periplasmatic (EC 3.6.3.21), no gene assigned.
- L-glutamate [periplasm] + proton [periplasm] → L-glutamate [cytosol] + proton [cytosol]. L-glutamate transport in via proton symport, periplasmatic, no gene assigned.
- L-glutamate [periplasm] + Sodium [periplasm] → L-glutamate [cytosol] + Sodium [cytosol]. Major Facilitator (Mfs) Tcdb:2.A.18.6.3, periplasmatic, no gene assigned.
- Glycyl-L-asparagine [extracellular space] ⇌ Glycyl-L-asparagine [periplasm]. Glycyl-L-asparagine diffusion extracellular to periplasm, no gene assigned.
- ATP [cytosol] + Glycyl-L-asparagine [periplasm] + Water [cytosol] → ADP [cytosol] + Glycyl-L-asparagine [cytosol] + proton [cytosol] + hydrogenphosphate [cytosol]. Glycyl-L-asparagine transport via ABC system, periplasmatic, no gene assigned.
- Glycyl-L-aspartate [extracellular space] ⇌ Glycyl-L-aspartate [periplasm]. Glycyl-L-aspartate diffusion extracellular to periplasm, no gene assigned.
- ATP [cytosol] + Glycyl-L-aspartate [periplasm] + Water [cytosol] → ADP [cytosol] + Glycyl-L-aspartate [cytosol] + proton [cytosol] + hydrogenphosphate [cytosol]. Glycyl-L-aspartate transport via ABC system, periplasmatic, no gene assigned.
- glycine betaine [extracellular space] ⇌ glycine betaine [periplasm]. glycine betaine diffusion extracellular to periplasm, no gene assigned.
- ATP [cytosol] + glycine betaine [periplasm] + Water [cytosol] → ADP [cytosol] + glycine betaine [cytosol] + proton [cytosol] + hydrogenphosphate [cytosol]. Glycine betaine transport via ABC system, periplasmatic, no gene assigned.
- glycine betaine [periplasm] + proton [periplasm] ⇌ glycine betaine [cytosol] + proton [cytosol]. Glycine betaine transport via proton symport, reversible, periplasmatic, no gene assigned.
- Glycerol 3-phosphate [extracellular space] ⇌ Glycerol 3-phosphate [periplasm]. Glycerol 3-phosphate diffusion extracellular to periplasm, no gene assigned.
- ATP [cytosol] + Glycerol 3-phosphate [periplasm] + Water [cytosol] → ADP [cytosol] + Glycerol 3-phosphate [cytosol] + proton [cytosol] + hydrogenphosphate [cytosol]. sn-Glycerol 3-phosphate transport via ABC system, periplasmatic (EC 3.6.3.20), no gene assigned.